AGORA2 Escherichia coli KTE59: Ubiquinone and other terpenoid-quinone biosynthesis
Organism: Escherichia coli KTE59
27 reactions and 17 genes.

- 2-Octaprenyl-3-methyl-6-methoxy-1,4-benzoquinone + Nicotinamide adenine dinucleotide phosphate - reduced + O2 -> Water + Nicotinamide adenine dinucleotide phosphate + 2-Octaprenyl-3-methyl-5-hydroxy-6-methoxy-1,4-benzoquinone in the cytosol. oxidoreductase (EC 1.14.13.-), encoded by 1182666.3.1272_16.peg. MetaNetX MNXR60025.
- S-Adenosyl-L-methionine + 2-Octaprenyl-3-methyl-5-hydroxy-6-methoxy-1,4-benzoquinone <-> S-Adenosyl-L-homocysteine + Ubiquinone-8 in the cytosol. 3-demethylubiquinone-9 3-o-methyltransferase (EC 2.1.1.64), encoded by 1182666.3.2967_11.peg or 1182666.3.2967_11.peg or 1182666.3.475_11.peg or 1182666.3.475_11.peg. MetaNetX MNXR85363.
- S-Adenosyl-L-homocysteine + Menaquinol 7 + Nicotinamide adenine dinucleotide phosphate -> 2-Demethylmenaquinone 7 + S-Adenosyl-L-methionine + Nicotinamide adenine dinucleotide phosphate - reduced in the cytosol. S-adenosylmethione,2-demthylmenaquinone methyltransferase (menaquinone 7), no gene assigned. MetaNetX MNXR93929.
- 2-Demethylmenaquinone 7 + Carbon dioxide + Nicotinamide adenine dinucleotide - reduced + Diphosphate -> 1,4-Dihydroxy-2-naphthoate + all-trans-Heptaprenyl diphosphate + Nicotinamide adenine dinucleotide in the cytosol. 1,4-dihydroxy-2-naphthoate polyprenyltransferase (EC 2.5.1.74), no gene assigned. MetaNetX MNXR79883.
- 1,4-Dihydroxy-2-naphthoate + all-trans-Octaprenyl diphosphate -> 2-Demethylmenaquinone 8 + Carbon dioxide + proton + Diphosphate in the cytosol. 1,4-dihydroxy-2-naphthoate octaprenyltransferase, encoded by 1182666.3.4970.peg.
- 2-Demethylmenaquinone 8 + S-Adenosyl-L-methionine <-> S-Adenosyl-L-homocysteine + proton + Menaquinone 8 in the cytosol. S-adenosylmethione:2-demthylmenaquinone methyltransferase (menaquinone 8), encoded by 1182666.3.4877.peg. MetaNetX MNXR68360.
- 1,4-Dihydroxy-2-naphthoate + proton + all-trans-Octaprenyl diphosphate -> 2-Demethylmenaquinol 8 + Carbon dioxide + Diphosphate in the cytosol. 1,4-dihydroxy-2-naphthoate octaprenyltransferase (EC 2.5.1.74), no gene assigned. MetaNetX MNXR55224.
- 2-Demethylmenaquinol 8 + S-Adenosyl-L-methionine -> S-Adenosyl-L-homocysteine + proton + Menaquinol 8 in the cytosol. S-adenosylmethione:2-demthylmenaquinole methyltransferase (menaquinone 8) (EC 2.1.1.163), no gene assigned. MetaNetX MNXR710.
- 2-Octaprenyl-3-methyl-5-hydroxy-6-methoxy-1,4-benzoquinol + S-Adenosyl-L-methionine -> S-Adenosyl-L-homocysteine + proton + Ubiquinol-8 in the cytosol. 3-Dimethylubiquinonol 3-methyltransferase (EC 2.1.1.64), no gene assigned. MetaNetX MNXR1632.
- 2-Octaprenyl-6-hydroxyphenol + S-Adenosyl-L-methionine -> 2-Octaprenyl-6-methoxyphenol + S-Adenosyl-L-homocysteine + proton in the cytosol. 2-octaprenyl-6-hydroxyphenol methylase (EC 2.1.1.222, 2.1.1.64), encoded by 1182666.3.2967_11.peg or 1182666.3.2967_11.peg or 1182666.3.475_11.peg or 1182666.3.475_11.peg. MetaNetX MNXR3953.
- 2-Octaprenyl-6-methoxyphenol + O2 -> 2-Octaprenyl-6-methoxy-1,4-benzoquinone + Water in the cytosol. 2-octaprenyl-6-methoxyphenol hydroxylase (EC 1.14.13.-), encoded by 1182666.3.3652.peg. MetaNetX MNXR80794.
- 2-Octaprenyl-6-methoxyphenol + 2 ATP + 3 Water + Nicotinamide adenine dinucleotide -> 2-Octaprenyl-6-methoxy-1,4-benzoquinol + 2 ADP + 3 proton + Nicotinamide adenine dinucleotide - reduced + 2 hydrogenphosphate in the cytosol. 2-octaprenyl-6-methoxyphenol hydroxylase (anaerobic) (EC 1.14.13.-), no gene assigned.
- 2-Octaprenyl-6-methoxy-1,4-benzoquinol + S-Adenosyl-L-methionine -> 2-Octaprenyl-3-methyl-6-methoxy- 1,4-benzoquinol + S-Adenosyl-L-homocysteine + proton in the cytosol. 2-Octaprenyl-6-methoxy-benzoquinol methylase (EC 2.1.1.201), no gene assigned. MetaNetX MNXR69584.
- 2-Octaprenyl-3-methyl-6-methoxy- 1,4-benzoquinol + 2 ATP + 3 Water + Nicotinamide adenine dinucleotide -> 2-Octaprenyl-3-methyl-5-hydroxy-6-methoxy-1,4-benzoquinol + 2 ADP + 3 proton + Nicotinamide adenine dinucleotide - reduced + 2 hydrogenphosphate in the cytosol. 2-Octaprenyl-3-methyl-6-methoxy-1,4-benzoquinol hydroxylase (anaerobic) (EC 1.14.13.-), no gene assigned. MetaNetX MNXR69587.
- chorismate -> 4-hydroxybenzoate + Pyruvate in the cytosol. Chorismate pyruvate lyase (EC 4.1.3.40), encoded by 1182666.3.40_1.peg. MetaNetX MNXR1161.
- 4-hydroxybenzoate + all-trans-Octaprenyl diphosphate -> 3-Octaprenyl-4-hydroxybenzoate + Diphosphate in the cytosol. Hydroxybenzoate octaprenyltransferase (EC 2.5.1.39), encoded by 1182666.3.41_4.peg. MetaNetX MNXR55621.
- 3-Octaprenyl-4-hydroxybenzoate + proton -> 2-Octaprenylphenol + Carbon dioxide in the cytosol. Octaprenyl-hydroxybenzoate decarboxylase (EC 4.1.1.-), encoded by 1182666.3.4885_6.peg. MetaNetX MNXR3978.
- 2-Octaprenylphenol + 2 ATP + 3 Water + Nicotinamide adenine dinucleotide -> 2-Octaprenyl-6-hydroxyphenol + 2 ADP + 3 proton + Nicotinamide adenine dinucleotide - reduced + 2 hydrogenphosphate in the cytosol. 2-Octaprenylphenol hydroxylase (anaerobic), no gene assigned. MetaNetX MNXR3981.
- 2-Oxoglutarate + proton + Isochorismate <-> 2-Succinyl-6-hydroxy-2,4-cyclohexadiene-1-carboxylate + Carbon dioxide + Pyruvate in the cytosol. 2 succinyl 6 hydroxy 2 4 cyclohexadiene 1 carboxylate synthase (EC 4.2.99.20, 2.2.1.9), no gene assigned. MetaNetX MNXR27537.
- 2-Succinyl-6-hydroxy-2,4-cyclohexadiene-1-carboxylate -> Water + o-Succinylbenzoate in the cytosol. O-succinylbenzoate-CoA synthase (EC 4.2.1.-), encoded by 1182666.3.2999.peg. MetaNetX MNXR4945.
- ATP + Coenzyme A + o-Succinylbenzoate -> AMP + Diphosphate + O-Succinylbenzoyl-CoA in the cytosol. o-succinylbenzoate-CoA ligase (EC 6.2.1.26), encoded by 1182666.3.2998.peg. MetaNetX MNXR4944.
- proton + O-Succinylbenzoyl-CoA -> 1,4-Dihydroxy-2-naphthoyl-CoA + Water in the cytosol. 1,4-dihydroxy-2-naphthoyl-CoA synthase, encoded by A1SQ_RS09715.
- 1,4-Dihydroxy-2-naphthoyl-CoA + Water -> Coenzyme A + 1,4-Dihydroxy-2-naphthoate + proton in the cytosol. 1,4-dihydroxy-2-naphthoyl-CoA hydrolase, encoded by 1182666.3.2321.peg.
- O-Succinylbenzoyl-CoA -> Coenzyme A + 1,4-Dihydroxy-2-naphthoate in the cytosol. naphthoate synthase (EC 4.1.3.36), encoded by 1182666.3.3000.peg. MetaNetX MNXR3857.
- chorismate <-> Isochorismate in the cytosol. isochorismate synthase (EC 5.4.99.6), encoded by 1182666.3.3003.peg. MetaNetX MNXR3070.
- 2-Oxoglutarate + proton + Isochorismate -> 2-Succinyl-5-enolpyruvyl-6-hydroxy-3-cyclohexene-1-carboxylate + Carbon dioxide in the cytosol. 2-succinyl-5-enolpyruvyl-6-hydroxy-3-cyclohexene-1-carboxylic-acid synthase (EC 2.2.1.9), encoded by 1182666.3.3002.peg. MetaNetX MNXR57284.
- 2-Succinyl-5-enolpyruvyl-6-hydroxy-3-cyclohexene-1-carboxylate -> 2-Succinyl-6-hydroxy-2,4-cyclohexadiene-1-carboxylate + Pyruvate in the cytosol. 2-succinyl-6-hydroxy-2,4-cyclohexadiene-1-carboxylate synthase (EC 4.2.99.20), encoded by 1182666.3.3001.peg. MetaNetX MNXR57288.

Genes: 1182666.3.1272_16.peg, 1182666.3.3652.peg, 1182666.3.4877.peg, 1182666.3.40_1.peg, 1182666.3.4970.peg, A1SQ_RS09715, 1182666.3.2967_11.peg, 1182666.3.475_11.peg, 1182666.3.41_4.peg, 1182666.3.3003.peg, 1182666.3.2321.peg, 1182666.3.3000.peg, 1182666.3.4885_6.peg, 1182666.3.3002.peg, 1182666.3.3001.peg, 1182666.3.2998.peg, 1182666.3.2999.peg